One subsystem of Eutrema_salsugineum_SEED_model (dengxiao01/model_contorl), a genome-scale metabolic model of Eutrema salsugineum: 14 reactions and 3 genes.
The model file names no subsystems; reactions are grouped by the subsystem or pathway that their identifiers have in BiGG, VMH, KEGG or MetaCyc, so a group may be only a fragment of its pathway.

reaction | equation | compartment | EC | gene rule | PMID
Pyridoxine:NADP+ 4-oxidoreductase | NADP + Pyridoxol <-> NADPH + H+ + Pyridoxal | cytosol_0 | 1.1.1.65 | Thhalv10013893m | -
pyridoxal-5'-phosphate phosphohydrolase | H2O + Pyridoxal phosphate <-> Phosphate + Pyridoxal | cytosol_0 | 3.1.3.74 | unknown gene | -
ATP:pyridoxal 5'-phosphotransferase | ATP + Pyridoxal -> ADP + Pyridoxal phosphate + H+ | cytosol_0 | 2.7.1.35 | Thhalv10027854m | -
Pyridoxamine:pyruvate aminotransferase | Pyruvate + PM <-> L-Alanine + Pyridoxal | cytosol_0 | 2.6.1.30 | unknown gene | -
Pyridoxine:NADP+ 4-oxidoreductase | NADP + Pyridoxol <-> NADPH + H+ + Pyridoxal | stroma_0 | 1.1.1.65 | Thhalv10013893m | -
ATP:pyridoxal 5'-phosphotransferase | ATP + Pyridoxal -> ADP + Pyridoxal phosphate + H+ | stroma_0 | 2.7.1.35 | Thhalv10027854m | -
ATP pyridoxine 5 phosphotransferase | ATP + Pyridoxol -> ADP + H+ + Pyridoxine phosphate | cytosol_0 | 2.7.1.-, 2.7.1.35 | Thhalv10027854m | -
Pyridoxine 5-phosphate:oxygen oxidoreductase (deaminating) | O2 + Pyridoxine phosphate -> Pyridoxal phosphate + H2O2 | cytosol_0 | 1.4.3.5 | Thhalv10013217m | -
ATP pyridoxine 5 phosphotransferase d0 | ATP + Pyridoxol -> ADP + H+ + Pyridoxine phosphate | stroma_0 | 2.7.1.-, 2.7.1.35 | Thhalv10027854m | -
Pyridoxine 5-phosphate:oxygen oxidoreductase (deaminating) | O2 + Pyridoxine phosphate -> Pyridoxal phosphate + H2O2 | stroma_0 | 1.4.3.5 | Thhalv10013217m | -
ATP:pyridoxal 5'-phosphotransferase | ATP + PM -> ADP + H+ + Pyridoxamine phosphate | cytosol_0 | 2.7.1.35 | Thhalv10027854m | -
Pyridoxamine-5'-phosphate:oxygen oxidoreductase (deaminating) | H2O + O2 + Pyridoxamine phosphate -> NH3 + Pyridoxal phosphate + H2O2 | cytosol_0 | 1.4.3.5 | Thhalv10013217m | -
ATP:pyridoxal 5'-phosphotransferase | ATP + PM -> ADP + H+ + Pyridoxamine phosphate | stroma_0 | 2.7.1.35 | Thhalv10027854m | -
Pyridoxamine-5'-phosphate:oxygen oxidoreductase (deaminating) | H2O + O2 + Pyridoxamine phosphate -> NH3 + Pyridoxal phosphate + H2O2 | stroma_0 | 1.4.3.5 | Thhalv10013217m | -

Genes: Thhalv10027854m, Thhalv10013217m, Thhalv10013893m

Subsystem: Vitamin B6 metabolism